Tyrosine metabolism in Klebsiella pneumoniae VAKPC276
Subsystem of AGORA2 Klebsiella pneumoniae VAKPC276, a genome-scale metabolic model of Klebsiella pneumoniae VAKPC276, version 2.01. It holds 20 reactions and 50 genes.
Reactions are grouped by the subsystem they have in other AGORA2 strains.

1. 3, 4-Dihydroxyphenylethyleneglycol:NAD+ Oxidoreductase (34DHOXPEGOX), EC 1.1.1.1
   3,4-Dihydroxymandelaldehyde + H+ + NADH <=> 3,4-Dihydroxyphenylethyleneglycol + NAD+  (cytoplasm)
   Genes: WP_002901714.1 or WP_002886990.1 or WP_004151585.1 or HK39_RS07160 or WP_002901258.1 or HK39_RS16405 or WP_004151427.1 or HK39_RS00115 or HK39_RS15880 or HK39_RS03045 or WP_004151164.1 or HK39_RS0126925 or WP_002904422.1 or HK39_RS08435

2. 3-Hydroxyphenylacetate,NADH:oxygen oxidoreductase (3-hydroxylating) (3HPHACOX), EC 1.14.13.3
   3-Hydroxyphenylacetate + H+ + NADH + O2 => (3,4-dihydroxyphenyl)acetate + H2O + NAD+  (cytoplasm)
   Genes: WP_002887467.1 or HK39_RS11820

3. 3,4-dihydroxyphenylacetate 2,3-dioxygenase (DHPDO), EC 1.13.11.15
   (3,4-dihydroxyphenyl)acetate + O2 => 5-Carboxymethyl-2-hydroxymuconate semialdehyde + H+  (cytoplasm)
   Genes: HK39_RS11790 or WP_002887492.1 or HK39_RS11790 or WP_002887492.1

4. 4 carboxy 2 hydroxymuconate 6 semialdehyde dehydrogenase (4C2HM6SADH), EC 1.1.1.312
   5-Carboxymethyl-2-hydroxymuconate semialdehyde + H2O + NAD+ => 5-Carboxymethyl-2-hydroxymuconate + 2 H+ + NADH  (cytoplasm)
   Genes: WP_002887494.1 or HK39_RS11785

5. 5 carboxymethyl 2 hydroxymuconate delta isomerase (5CM2HMUDI), EC 5.3.3.10
   5-Carboxymethyl-2-hydroxymuconate <=> 5-Carboxy-2-oxohept-3-enedioate  (cytoplasm)
   Genes: HK39_RS11795

6. 5 carboxy 2 oxohept 3 enedioate decarboxylation (5C2O3EDDC), EC 4.1.1.68
   5-Carboxy-2-oxohept-3-enedioate + H+ => 2-Hydroxyhepta-2-4-dienedioate + CO2  (cytoplasm)
   Genes: HK39_RS11780 or HK39_RS11775

7. 2-hydroxyhepta-2,4-diene-1,7-dioate isomerase (HHDDI), EC 4.1.1.68
   2-Hydroxyhepta-2-4-dienedioate <=> 2-Oxohept-3-ene-1,7-dioate  (cytoplasm)
   Genes: WP_002887498.1 or HK39_RS11775 or HK39_RS11780 or WP_002887500.1

8. 2-oxo-hept-3-ene-1,7-dioate hydratase (OHEDH), EC 4.2.1.-
   2-Oxohept-3-ene-1,7-dioate + H2O => 2,4-Dihydroxyhept-2-enedioate  (cytoplasm)
   Genes: HK39_RS11800 or WP_002887487.1

9. 2,4-dihydroxyhept-2-ene-1,7-dioic acid aldolase (DHEDAA), EC 4.1.2.52
   2,4-Dihydroxyhept-2-enedioate => Pyruvate + Succinic semialdehyde  (cytoplasm)
   Genes: HK39_RS11805

10. Dopachrome Tautomerase (DCT), EC 5.3.3.12
   L-dopachromate <=> 5,6-dihydroxyindole-2-carboxylate  (cytoplasm)
   Genes: HK39_RS04465

11. 3-Maleylpyruvate cis-trans-isomerase (MPTI)
   Maleylpyruvate <=> 3-Fumarylpyruvate  (cytoplasm)
   Genes: WP_002920140.1 or WP_002891856.1

12. prephenate dehydrogenase (PPND), EC 1.3.1.12
   NAD+ + Prephenate => 3-(4-hydroxyphenyl)pyruvate + CO2 + NADH  (cytoplasm)
   Genes: HK39_RS20605

13. 4-Hydroxyphenylpyruvate:Oxygen Oxidoreductase (34HPPOR), EC 1.13.11.27
   3-(4-hydroxyphenyl)pyruvate + O2 => CO2 + homogentisate  (cytoplasm)
   Genes: WP_004151843.1 or HK39_RS25085 or WP_004151843.1 or HK39_RS25085

14. 4-Hydroxyphenylpyruvate:oxygen oxidoreductase (decarboxylating) (34HPPORdc)
   2 3-(4-hydroxyphenyl)pyruvate + O2 => 2 4-hydroxyphenylacetate + 2 CO2  (cytoplasm)
   Genes: WP_002896406.1

15. 4-hydroxyphenylacetate,nadh[c]:oxygen oxidoreductase (3-hydroxylating) (4HP34DHPD), EC 1.14.13.3
   4-hydroxyphenylacetate + H+ + NADH + O2 => (3,4-dihydroxyphenyl)acetate + H2O + NAD+  (cytoplasm)
   Genes: HK39_RS11820 or WP_002887467.1

16. Tyrosine Transaminase (TYRTA), EC 2.6.1.1, 2.6.1.5, 2.6.1.57, 2.6.1.9
   2-Oxoglutarate + L-tyrosine <=> 3-(4-hydroxyphenyl)pyruvate + L-glutamate  (cytoplasm)
   Genes: HK39_RS23880 or HK39_RS15660 or HK39_RS15655 or HK39_RS05320 or HK39_RS14175 or HK39_RS11105 or HK39_RS14195 or ((HK39_RS17770 or WP_002912220.1) and unknown gene)

17. PrephenateNADP+ oxidoreductase(decarboxylating) (PPND2), EC 1.3.1.13
   NADP+ + Prephenate => 3-(4-hydroxyphenyl)pyruvate + CO2 + NADPH  (cytoplasm)
   Genes: HK39_RS20605

18. ATP:[protein]-L-tyrosine O-phosphotransferase (receptor-type) (PTPT)
   ATP + H+ + Protein tyrosine <=> Protein Tyrosine Phosphate + ADP  (cytoplasm)
   Genes: WP_002906026.1 or WP_004141189.1 or WP_002917727.1 or WP_002888340.1

19. Catechol O-Methyltransferase (RE2124C), EC 2.1.1.6
   S-Adenosyl-L-methionine + Tyramine => N-methyltyraminium + S-Adenosyl-L-homocysteine + H+  (cytoplasm)
   Genes: HK39_RS02815

20. Tyramine:Oxygen Oxidoreductase (Deaminating) (Flavin-Containing) (Cytosol) (TYROXDAc), EC 1.4.3.21, 1.4.3.4, 1.4.9.2, 1.4.99.4
   H2O + O2 + Tyramine => (4-hydroxyphenyl)acetaldehyde + Hydrogen peroxide + Ammonium  (cytoplasm)
   Genes: HK39_RS14320

Genes: WP_002901714.1, WP_002886990.1, WP_004151585.1, HK39_RS07160, WP_002901258.1, HK39_RS16405, WP_004151427.1, HK39_RS00115, HK39_RS15880, HK39_RS03045, WP_004151164.1, HK39_RS0126925, WP_002904422.1, HK39_RS08435, WP_004151843.1, HK39_RS25085, WP_002896406.1, WP_002887467.1, HK39_RS11820, WP_002887494.1, HK39_RS11785, HK39_RS11780, HK39_RS11775, HK39_RS11795, HK39_RS04465, HK39_RS11805, HK39_RS11790, WP_002887492.1, WP_002887498.1, WP_002887500.1, WP_002920140.1, WP_002891856.1, HK39_RS11800, WP_002887487.1, HK39_RS20605, WP_002906026.1, WP_004141189.1, WP_002917727.1, WP_002888340.1, HK39_RS02815, HK39_RS14320, HK39_RS23880, HK39_RS15660, HK39_RS15655, HK39_RS05320, HK39_RS14175, HK39_RS11105, HK39_RS14195, HK39_RS17770, WP_002912220.1